One subsystem of KBase model GCF_900087055.1, a genome-scale metabolic model of Plesiomonas shigelloides: 3 reactions and 5 genes.
The model file names no subsystems; reactions are grouped by the subsystem or pathway that their identifiers have in BiGG, VMH, KEGG or MetaCyc, so a group may be only a fragment of its pathway.

- L-Lysine + H+ -> CO2 + Cadaverine in the cytosol. L-lysine carboxy-lyase (cadaverine-forming) (EC 4.1.1.18), encoded by NCTC7364_RS03650 and NCTC7364_RS12115 and NCTC7364_RS06035.
- 2-Oxo-6-aminocaproate -> H2O + H+ + delta1-Piperideine-2-carboxylate in the cytosol. 6-Amino-2-oxohexanoate cyclation, no gene assigned.
- NADH + H+ + Crotonyl-CoA -> NAD + Butyryl-CoA in the cytosol. Butanoyl-CoA:(acceptor) 2,3-oxidoreductase (EC 1.3.1.44, 1.3.8.1), encoded by NCTC7364_RS02685 and NCTC7364_RS10615.

Genes: NCTC7364_RS03650, NCTC7364_RS12115, NCTC7364_RS06035, NCTC7364_RS02685, NCTC7364_RS10615

Subsystem: Lysine degradation